2-Oxocarboxylic acid metabolism - Rickettsia rickettsii Hauke
KEGG pathway rrh01210
Organism: Rickettsia rickettsii Hauke (Prokaryotes > Bacteria > Alphaproteobacteria > Rickettsia)
Projected from a reference pathway through KEGG orthologs, so not all of it need apply to this organism.
Class: Pathway map

Citrate cycle, first carbon oxidation, oxaloacetate => 2-oxoglutarate (module M00010, complete in this genome):
(1) Oxaloacetate + Acetyl-CoA => Citrate. Citrate + CoA <=> Acetyl-CoA + H2O + Oxaloacetate (R00351, EC 2.3.3.1). Catalysed by citrate synthase: gltA (RPM_07195).
(2) Citrate => Isocitrate. Citrate <=> cis-Aconitate + H2O (R01325, EC 4.2.1.3). Catalysed by aconitate hydratase A / 2-methylisocitrate dehydratase: RPM_06765. Then: Isocitrate <=> cis-Aconitate + H2O (R01900, EC 4.2.1.3). Catalysed by aconitate hydratase A / 2-methylisocitrate dehydratase: RPM_06765. Alternatively: Citrate <=> Isocitrate (R01324, EC 4.2.1.3). Catalysed by aconitate hydratase A / 2-methylisocitrate dehydratase: RPM_06765.
(3) Isocitrate => 2-Oxoglutarate. Isocitrate + NADP+ <=> Oxalosuccinate + NADPH + H+ (R01899, EC 1.1.1.42). Catalysed by isocitrate dehydrogenase: RPM_01985. Then: Oxalosuccinate <=> 2-Oxoglutarate + CO2 (R00268, EC 1.1.1.42). Catalysed by isocitrate dehydrogenase: RPM_01985. Alternatively: Isocitrate + NADP+ <=> 2-Oxoglutarate + CO2 + NADPH + H+ (R00267, EC 1.1.1.42). Catalysed by isocitrate dehydrogenase: RPM_01985.

Further reactions:
3-Methyl-2-oxobutanoic acid <=> L-Valine. L-Valine + 2-Oxoglutarate <=> 3-Methyl-2-oxobutanoic acid + L-Glutamate (R01214, EC 2.6.1.42). Catalysed by branched-chain amino acid aminotransferase: RPM_03315.
(S)-3-Methyl-2-oxopentanoic acid <=> L-Isoleucine. L-Isoleucine + 2-Oxoglutarate <=> (S)-3-Methyl-2-oxopentanoic acid + L-Glutamate (R02199, EC 2.6.1.42). Catalysed by branched-chain amino acid aminotransferase: RPM_03315.
N-Acetyl-L-glutamate => N-Acetyl-L-glutamate 5-phosphate. ATP + N-Acetyl-L-glutamate <=> ADP + N-Acetyl-L-glutamate 5-phosphate (R02649, EC 2.7.2.8). Catalysed by acetylglutamate kinase: RPM_00800.
L-Aspartate => 4-Phospho-L-aspartate. ATP + L-Aspartate <=> ADP + 4-Phospho-L-aspartate (R00480, EC 2.7.2.4). Catalysed by aspartate kinase: RPM_06425.
4-Phospho-L-aspartate => L-Aspartate 4-semialdehyde. L-Aspartate 4-semialdehyde + Orthophosphate + NADP+ <=> 4-Phospho-L-aspartate + NADPH + H+ (R02291, EC 1.2.1.11). Catalysed by aspartate-semialdehyde dehydrogenase: RPM_02400.
Links 2-Oxoglutarate + L-Phenylalanine and L-Glutamate + Phenylpyruvate. L-Phenylalanine + 2-Oxoglutarate <=> Phenylpyruvate + L-Glutamate (R00694, EC 2.6.1.1). Catalysed by aspartate aminotransferase: RPM_00700.
Links 2-Oxoglutarate + L-Tyrosine and L-Glutamate + 3-(4-Hydroxyphenyl)pyruvate. L-Tyrosine + 2-Oxoglutarate <=> 3-(4-Hydroxyphenyl)pyruvate + L-Glutamate (R00734, EC 2.6.1.1). Catalysed by aspartate aminotransferase: RPM_00700.
2-Oxoglutarate => Succinyl-CoA. 2-Oxoglutarate + CoA + NAD+ <=> Succinyl-CoA + CO2 + NADH + H+ (R08549, EC 1.2.1.105). Catalysed by 2-oxoglutarate dehydrogenase E1 component: sucA (RPM_01295); dihydrolipoyl dehydrogenase: RPM_04295, RPM_06795; 2-oxoglutarate dehydrogenase E2 component (dihydrolipoamide succinyltransferase): RPM_01285.
2-Oxoadipate => Glutaryl-CoA. 2-Oxoadipate + CoA + NAD+ <=> Glutaryl-CoA + CO2 + NADH + H+ (R01933, EC 1.2.1.-). Catalysed by dihydrolipoyl dehydrogenase: RPM_04295, RPM_06795; 2-oxoglutarate dehydrogenase E2 component (dihydrolipoamide succinyltransferase): RPM_01285.
Pyruvate => Acetyl-CoA. Pyruvate + CoA + NAD+ <=> Acetyl-CoA + CO2 + NADH + H+ (R00209, EC 1.2.1.104). Catalysed by pyruvate dehydrogenase E1 component subunit alpha: RPM_01950; pyruvate dehydrogenase E1 component subunit beta: RPM_01955; dihydrolipoyl dehydrogenase: RPM_04295, RPM_06795; pyruvate dehydrogenase E2 component (dihydrolipoyllysine-residue acetyltransferase): RPM_03895.
3-Methyl-2-oxobutanoic acid => 2-Methylpropanoyl-CoA. 3-Methyl-2-oxobutanoic acid + CoA + NAD+ <=> 2-Methylpropanoyl-CoA + CO2 + NADH + H+ (R01210, EC 1.2.1.25). Catalysed by dihydrolipoyl dehydrogenase: RPM_04295, RPM_06795.
2-Oxobutanoate <=> (S)-2-Aminobutanoate. (S)-2-Aminobutanoate + 2-Oxoglutarate <=> 2-Oxobutanoate + L-Glutamate (R10991, EC 2.6.1.42). Catalysed by branched-chain amino acid aminotransferase: RPM_03315.
(S)-3-Methyl-2-oxopentanoic acid => (S)-2-Methylbutanoyl-CoA. (S)-3-Methyl-2-oxopentanoic acid + CoA + NAD+ <=> (S)-2-Methylbutanoyl-CoA + CO2 + NADH + H+ (R03171, EC 1.2.1.25). Catalysed by dihydrolipoyl dehydrogenase: RPM_04295, RPM_06795.
Oxaloacetate <=> L-Aspartate. L-Aspartate + 2-Oxoglutarate <=> Oxaloacetate + L-Glutamate (R00355, EC 2.6.1.1). Catalysed by aspartate aminotransferase: RPM_00700.
4-Methyl-2-oxopentanoate <=> L-Leucine. L-Leucine + 2-Oxoglutarate <=> 4-Methyl-2-oxopentanoate + L-Glutamate (R01090, EC 2.6.1.42). Catalysed by branched-chain amino acid aminotransferase: RPM_03315.
4-Methyl-2-oxopentanoate => 3-Methylbutanoyl-CoA. 4-Methyl-2-oxopentanoate + CoA + NAD+ <=> 3-Methylbutanoyl-CoA + CO2 + NADH + H+ (R01651, EC 1.2.1.25). Catalysed by dihydrolipoyl dehydrogenase: RPM_04295, RPM_06795.
Links 2-Oxo-5-methylthiopentanoic acid and Homomethionine. 2-Oxo-5-methylthiopentanoic acid + L-Amino acid <=> Homomethionine + 2-Oxo acid (R08622, EC 2.6.1.-). Catalysed by branched-chain amino acid aminotransferase: RPM_03315.
Links 2-Oxo-6-methylthiohexanoic acid and Dihomomethionine. 2-Oxo-6-methylthiohexanoic acid + L-Amino acid <=> Dihomomethionine + 2-Oxo acid (R08626, EC 2.6.1.-). Catalysed by branched-chain amino acid aminotransferase: RPM_03315.

Modules complete in this genome:
Citrate cycle, first carbon oxidation, oxaloacetate => 2-oxoglutarate (M00010)
Citrate cycle, second carbon oxidation, 2-oxoglutarate => oxaloacetate (M00011)
Pyruvate oxidation, pyruvate => acetyl-CoA (M00307)
